GCF_000160535.1 (canc1993/cheshire-gapfilling): Purine and Pyrimidine Biosynthesis
Organism: an organism or community that the file does not name
22 reactions and 22 genes.
The model file names no subsystems; reactions are grouped by the subsystem or pathway that their identifiers have in BiGG, VMH, KEGG or MetaCyc, so a group may be only a fragment of its pathway.

reaction | equation | compartment | EC | gene rule | PMID
Adenylosuccinate synthase | L-Aspartate + GTP + IMP -> N6-(1,2-Dicarboxyethyl)-AMP + GDP + 2 H+ + Phosphate | cytosol | 6.3.4.4 | WP_007173017.1 | -
Adenylsuccinate lyase | N6-(1,2-Dicarboxyethyl)-AMP <-> AMP + Fumarate | cytosol | 4.3.2.2 | WP_044123293.1 | -
Adenylosuccinate lyase | (S)-2-[5-Amino-1-(5-phospho-D-ribosyl)imidazole-4-carboxamido]succinate <-> 5-Amino-1-(5-Phospho-D-ribosyl)imidazole-4-carboxamide + Fumarate | cytosol | 4.3.2.2 | WP_044123293.1 | -
Phosphoribosylaminoimidazolecarboxamide formyltransferase | 10-Formyltetrahydrofolate + 5-Amino-1-(5-Phospho-D-ribosyl)imidazole-4-carboxamide <-> 5-Formamido-1-(5-phospho-D-ribosyl)imidazole-4-carboxamide + 5,6,7,8-Tetrahydrofolate | cytosol | 2.1.2.3 | G_WP_007173118_1 or WP_007174320.1 | -
IMP cyclohydrolase | H2O + IMP <-> 5-Formamido-1-(5-phospho-D-ribosyl)imidazole-4-carboxamide | cytosol | 3.5.4.10 | G_WP_007173118_1 or WP_007174320.1 | -
Phosphoribosylglycinamide formyltransferase | 10-Formyltetrahydrofolate + N1-(5-Phospho-D-ribosyl)glycinamide <-> N2-Formyl-N1-(5-phospho-D-ribosyl)glycinamide + H+ + 5,6,7,8-Tetrahydrofolate | cytosol | 2.1.2.2 | G_WP_007172757_1 or WP_007173743.1 | -
Phosphoribosylformylglycinamidine synthase | ATP + N2-Formyl-N1-(5-phospho-D-ribosyl)glycinamide + L-Glutamine + H2O -> ADP + 2-(Formamido)-N1-(5-phospho-D-ribosyl)acetamidine + L-Glutamate + H+ + Phosphate | cytosol | 6.3.5.3 | WP_007174889.1 | -
Phosphoribosylaminoimidazole synthase | ATP + 2-(Formamido)-N1-(5-phospho-D-ribosyl)acetamidine -> ADP + 5-amino-1-(5-phospho-D-ribosyl)imidazole + 2 H+ + Phosphate | cytosol | 6.3.3.1 | - | -
Aspartate carbamoyltransferase | L-Aspartate + Carbamoyl phosphate -> N-Carbamoyl-L-aspartate + H+ + Phosphate | cytosol | 2.1.3.2 | G_WP_007172976_1 or WP_007174164.1 | -
Dihydroorotase | (S)-Dihydroorotate + H2O <-> N-Carbamoyl-L-aspartate + H+ | cytosol | 3.5.2.3 | G_WP_007172976_1 or WP_007173771.1 | -
CTP synthase (glutamine) | ATP + L-Glutamine + H2O + UTP -> ADP + CTP + L-Glutamate + 2 H+ + Phosphate | cytosol | 6.3.4.2 | WP_007173379.1 | -
Dihydroorotic acid (menaquinone-8) | (S)-Dihydroorotate + Menaquinone 8 -> Menaquinol 8 + Orotate | cytosol | - | G_WP_007173893_1 and WP_007173894.1 | -
Orotate phosphoribosyltransferase | Orotidine 5'-phosphate + Diphosphate <-> Orotate + 5-Phospho-alpha-D-ribose 1-diphosphate | cytosol | 2.4.2.10 | WP_007174795.1 | -
Glutamine phosphoribosyldiphosphate amidotransferase | L-Glutamine + H2O + 5-Phospho-alpha-D-ribose 1-diphosphate -> L-Glutamate + Diphosphate + 5-Phospho-beta-D-ribosylamine | cytosol | 2.4.2.14 | WP_007173411.1 | -
Phosphoribosylglycinamide synthase | ATP + Glycine + 5-Phospho-beta-D-ribosylamine <-> ADP + N1-(5-Phospho-D-ribosyl)glycinamide + H+ + Phosphate | cytosol | 6.3.4.13 | WP_007175245.1 | -
GAR transformylase-T | ATP + Formate + N1-(5-Phospho-D-ribosyl)glycinamide -> ADP + N2-Formyl-N1-(5-phospho-D-ribosyl)glycinamide + H+ + Phosphate | cytosol | 2.1.2.- | WP_007172757.1 | -
Dihydoorotic acid dehydrogenase  irreversible | (S)-Dihydroorotate + O2 -> Hydrogen peroxide + Orotate | cytosol | 1.3.99.11 | WP_007173894.1 | -
IMP dehydrogenase | H2O + IMP + NAD+ -> H+ + NADH + Xanthosine 5'-phosphate | cytosol | 1.1.1.205 | WP_044123288.1 | -
GMP synthase | ATP + L-Glutamine + H2O + Xanthosine 5'-phosphate -> AMP + L-Glutamate + GMP + 2 H+ + Diphosphate | cytosol | 6.3.5.2 | WP_007175212.1 | -
Guanylate kinase  GMPdATP | DATP + GMP <-> DADP + GDP | cytosol | 2.7.4.8 | WP_007174849.1 | -
Orotidine-5'-phosphate decarboxylase | H+ + Orotidine 5'-phosphate -> CO2 + UMP | cytosol | 4.1.1.23 | WP_007174182.1 | -
Phosphoribosylaminoimidazolesuccinocarboxamide synthase | 5-amino-1-(5-phospho-D-ribosyl)imidazole-4-carboxylate + L-Aspartate + ATP -> (S)-2-[5-Amino-1-(5-phospho-D-ribosyl)imidazole-4-carboxamido]succinate + ADP + H+ + Phosphate | cytosol | 6.3.2.6 | WP_007174177.1 | -

Genes: WP_044123293.1, WP_007173017.1, G_WP_007173118_1, WP_007174320.1, G_WP_007172976_1, WP_007174164.1, WP_007173379.1, G_WP_007173893_1, WP_007173894.1, WP_007173771.1, G_WP_007172757_1, WP_007173743.1, WP_007172757.1, WP_007174849.1, WP_007173411.1, WP_007175212.1, WP_044123288.1, WP_007174182.1, WP_007174795.1, WP_007175245.1, WP_007174177.1, WP_007174889.1